MetaCyc:malate-oxaloacetate shuttle II in an organism or community that the file does not name
Subsystem of Model Exported from COBRA Toolbox (emilpaulitz/PCM), a genome-scale metabolic model of an organism or community that the file does not name. It holds 4 reactions and 2 genes.

1. (S)-malate:NAD+ oxidoreductase (R00342), EC 1.1.1.37
   Malate + NAD+ => NADH + Oxaloacetate + H+, proton  (chloroplast)
   Genes: ATSus_1_3G43540

2. (S)-malate:NAD+ oxidoreductase (reversible) (R00342_REV), EC 1.1.1.37
   NADH + Oxaloacetate + H+, proton => Malate + NAD+  (chloroplast)
   Genes: ATSus_1_3G43540

3. (S)-malate:NADP+ oxidoreductase (R00343), EC 1.1.1.82
   NADP+ + Malate => NADPH + Oxaloacetate + H+, proton  (chloroplast)
   Genes: ATSus_1_5G57020

4. (S)-malate:NADP+ oxidoreductase (reversible) (R00343_REV), EC 1.1.1.82
   NADPH + Oxaloacetate + H+, proton => NADP+ + Malate  (chloroplast)
   Genes: ATSus_1_5G57020